acetylene degradation in an organism or community that the file does not name
Subsystem of filtered-Reactions.tbl (DriesClose/Validation-PaRMMoSaHN), a genome-scale metabolic model of an organism or community that the file does not name. It holds 19 reactions and 8 genes.

1. acetyl-CoA:phosphate acetyltransferase (rxn00173_c0), EC 2.3.1.8
   Phosphate + Acetyl-CoA <=> CoA + Acetylphosphate  (cytosol)
   Genes: KDHFCO_04030

2. ATP:acetate phosphotransferase (rxn00225_c0), EC 2.7.2.1
   ATP + Acetate <=> ADP + Acetylphosphate  (cytosol)
   Genes: KDHFCO_11885 or KDHFCO_11890

3. Ethanol:NAD+ oxidoreductase (rxn00543_c0), EC 1.1.1.1
   NAD + Ethanol <=> H+ + NADH + Acetaldehyde  (cytosol)
   Genes: KDHFCO_12640

4. Glycerol:NAD+ oxidoreductase (rxn00763_c0), EC 1.1.1.1
   NAD + Glycerol <=> H+ + NADH + D-Glyceraldehyde  (cytosol)
   Genes: KDHFCO_01455 or KDHFCO_01865 or KDHFCO_06540 or KDHFCO_10675 or KDHFCO_12640

5. Retinol:NAD+ oxidoreductase (rxn01530_c0), EC 1.1.1.1
   NAD + Retinol <=> H+ + NADH + Retinal  (cytosol)
   Genes: KDHFCO_12640

6. Propane-1,3-diol:NAD+ 1-oxidoreductase (rxn01710_c0), EC 1.1.1.1
   H+ + NADH + Propanal <=> NAD + Optal  (cytosol)
   Genes: KDHFCO_12640

7. Phenylethylalcohol:NAD+ oxidoreductase (rxn01902_c0), EC 1.1.1.1
   NAD + 2-phenylethanol <=> H+ + NADH + alpha-Tolualdehyde  (cytosol)
   Genes: KDHFCO_12640

8. 4-Hydroxyphenylethanol:NAD+ oxidoreductase (rxn02996_c0), EC 1.1.1.1
   NAD + Tyrosol <=> H+ + NADH + 4-Hydroxyphenylacetaldehyde  (cytosol)
   Genes: KDHFCO_12640

9. rxn03282 (rxn03282_c0), EC 1.1.1.1
   NAD + 5beta-Cholestane-3alpha,7alpha,26-triol <=> H+ + NADH + 3alpha,7alpha-Dihydroxy-5beta-cholestan-26-al  (cytosol)
   Genes: KDHFCO_12640

10. 3,4-Dihydroxyphenylethyleneglycol:NAD+ oxidoreductase (rxn03333_c0), EC 1.1.1.1
   NAD + 3,4-Dihydroxyphenylethyleneglycol <=> H+ + NADH + 3,4-Dihydroxymandelaldehyde  (cytosol)
   Genes: KDHFCO_12640

11. 3-Methylbutanol:NAD(P) oxidoreductase (rxn03955_c0), EC 1.1.1.1
   NAD + Isoamyl alcohol <=> H+ + NADH + 3-Methylbutanal  (cytosol)
   Genes: KDHFCO_12640

12. 1-hydroxymethylnaphthalene:NAD+ oxidoreductase (rxn04726_c0), EC 1.1.1.1
   NAD + 1-Naphthalenemethanol <=> H+ + NADH + 1-Naphthaldehyde  (cytosol)
   Genes: KDHFCO_12640

13. (2-naphthyl)methanol:NAD+ oxidoreductase (rxn04736_c0), EC 1.1.1.1
   NAD + (2-Naphthyl)methanol <=> H+ + NADH + 2-Naphthaldehyde  (cytosol)
   Genes: KDHFCO_12640

14. Trichloroethanol:NAD+ oxidoreductase (rxn04908_c0), EC 1.1.1.1
   H+ + NADH + Chloral hydrate => H2O + NAD + Trichloroethanol  (cytosol)
   Genes: KDHFCO_12640

15. alcophosphamide:NAD+ oxidoreductase (rxn11809_c0), EC 1.1.1.1
   H+ + NADH + Aldophosphamide <=> NAD + Alcophosphamide  (cytosol)
   Genes: KDHFCO_12640

16. 2-phenyl-1,3-propanediol monocarbamate:NAD+ oxidoreductase (rxn11834_c0), EC 1.1.1.1
   NAD + 2-Phenyl-1,3-propanediol monocarbamate <=> H+ + NADH + 3-Carbamoyl-2-phenylpropionaldehyde  (cytosol)
   Genes: KDHFCO_12640

17. 4-hydroxy-5-phenyltetrahydro-1,3-oxazin-2-one:NAD+ oxidoreductase (rxn11838_c0), EC 1.1.1.1
   NAD + 4-Hydroxy-5-phenyltetrahydro-1,3-oxazin-2-one <=> H+ + NADH + 5-Phenyl-1,3-oxazinane-2,4-dione  (cytosol)
   Genes: KDHFCO_12640

18. trans-3-Chloro-2-propene-1-ol:NAD+ oxidoreductase (rxn14054_c0), EC 1.1.1.1
   NAD + trans-3-Chloro-2-propene-1-ol <=> H+ + NADH + 3-Chloroallyl aldehyde  (cytosol)
   Genes: KDHFCO_12640

19. cis-3-Chloro-2-propene-1-ol:NAD+ oxidoreductase (rxn14089_c0), EC 1.1.1.1
   NAD + cis-3-Chloro-2-propene-1-ol <=> H+ + NADH + cis-3-Chloroallyl aldehyde  (cytosol)
   Genes: KDHFCO_12640